One subsystem of AGORA2 Streptococcus mutans NLML8, a genome-scale metabolic model of Streptococcus mutans NLML8, version 2.01: 18 reactions and 29 genes.

1. acetate kinase, EC 2.7.2.1
   Acetate + ATP ⇌ Acetyl phosphate + ADP  (cytosol)
   Genes: SMU88_RS04525 or SMU88_RS07895 or I6L88_RS00060

2. phosphotransacetylase, EC 2.3.1.8
   Acetyl-CoA + hydrogenphosphate ⇌ Acetyl phosphate + Coenzyme A  (cytosol)
   Genes: WP_002270565.1 or SMU88_RS00535

3. acetoin dehydrogenase, EC 1.1.1.5
   (R)-Acetoin + Nicotinamide adenine dinucleotide → Diacetyl + proton + Nicotinamide adenine dinucleotide - reduced  (cytosol)
   Genes: SMU88_RS03625

4. (R)-Acetoin racemase
   (R)-Acetoin ⇌ (S)-Acetoin  (cytosol)
   Genes: WP_002270334.1 or SMU88_RS02355

5. alcohol dehydrogenase (glycerol), EC 1.1.1.1
   D-Glyceraldehyde + proton + Nicotinamide adenine dinucleotide - reduced ⇌ Glycerol + Nicotinamide adenine dinucleotide  (cytosol)
   Genes: SMU88_RS00740 or SMU88_RS01670

6. S lactate acetaldehyde lyase formate forming
   L-lactate → Acetaldehyde + Formate  (cytosol)
   Genes: SMU88_RS07310

7. acetaldehyde dehydrogenase (acetylating), EC 1.2.1.10
   Acetaldehyde + Coenzyme A + Nicotinamide adenine dinucleotide ⇌ Acetyl-CoA + proton + Nicotinamide adenine dinucleotide - reduced  (cytosol)

8. Acetyl-CoA:carbon-dioxide ligase (ADP-forming), EC 6.4.1.2
   Acetyl-CoA + Carboxybiotin-carboxyl-carrier protein → Holocarboxylase (biotin covalent bound to Lys residue of apoC) + Malonyl-CoA  (cytosol)
   Genes: SMU88_RS05340 and SMU88_RS05335

9. L-Lactate dehydrogenase, irreversible
   2 Ferricytochrome c + L-lactate → 2 Ferrocytochrome C + 2 proton + Pyruvate  (cytosol)
   Genes: I6L88_RS03870 or SMU88_RS07350

10. 2-Hydroxyethylenedicarboxylate carboxy-lyase (pyruvate-forming)
   Carbon dioxide + Pyruvate ⇌ enol-Oxaloacetate + proton  (cytosol)
   Genes: WP_002301272.1

11. 2-aceto-2-hydroxybutanoate synthase, EC 2.2.1.6
   2-Oxobutanoate + proton + Pyruvate → (S)-2-Aceto-2-hydroxybutanoate + Carbon dioxide  (cytosol)
   Genes: WP_002279606.1

12. pyruvate formate lyase, EC 2.3.1.54
   Coenzyme A + Pyruvate → Acetyl-CoA + Formate  (cytosol)
   Genes: (SMU88_RS08105 or SMU88_RS01920) or (SMU88_RS05135 or WP_002300283.1 or SMU88_RS08095)

13. L-Lactate dehydrogenase (ubiquinone), EC 1.1.2.3
   L-lactate + Ubiquinone-8 → Pyruvate + Ubiquinol-8  (cytosol)
   Genes: I6L88_RS03870 or SMU88_RS07350

14. L-Lactate dehydrogenase (menaquinone), EC 1.1.2.3
   L-lactate + Menaquinone 8 → Menaquinol 8 + Pyruvate  (cytosol)
   Genes: I6L88_RS03870 or SMU88_RS07350

15. phosphoenolpyruvate carboxylase, EC 4.1.1.31
   Carbon dioxide + Water + Phosphoenolpyruvate → proton + Oxaloacetate + hydrogenphosphate  (cytosol)
   Genes: SMU88_RS04330 or WP_002275040.1

16. Pyrophosphate:acetate phosphotransferase
   Acetate + Diphosphate → Acetyl phosphate + hydrogenphosphate  (cytosol)
   Genes: arcC or SMU88_RS01465

17. Hydroxyacylglutathione Hydrolase, EC 3.1.2.6
   Water + (R)-S-lactoylglutathionate(1-) → Reduced glutathione + proton + D-lactate  (cytosol)
   Genes: SMU88_RS03630

18. Lactoylglutathione Lyase, EC 4.4.1.5
   Reduced glutathione + methylglyoxal → (R)-S-lactoylglutathionate(1-)  (cytosol)
   Genes: SMU88_RS03970 or WP_002262786.1

Subsystem: Pyruvate metabolism